One subsystem of recon (ImNotaGit/MTA), a genome-scale metabolic model of Homo sapiens: 42 reactions and 18 genes.

1. acetyl-CoA C-acetyltransferase (octanoyl-CoA), peroxisomal, EC 2.3.1.16, 2.3.1.9
   3-Oxodecanoyl-CoA + CoA → Acetyl-CoA + Octanoyl-CoA (n-C8:0CoA)  (peroxisome)
   Genes: ACAA1

2. carnitine O-acetyltransferase, reverse direction, peroxisomal, EC 2.3.1.7
   Acetyl-CoA + L-Carnitine ⇌ O-Acetylcarnitine + CoA  (peroxisome)
   Genes: CRAT

3. carnitine O-aceyltransferase, mitochondrial, EC 2.3.1.7
   O-Acetylcarnitine + CoA ⇌ Acetyl-CoA + L-Carnitine  (mitochondrion)
   Genes: CRAT

4. Acetyl-Coa carboxylase, beta isoform
   Acetyl-CoA + ATP + Bicarbonate → ADP + H+ + Malonyl-CoA + Phosphate  (mitochondrion)
   Genes: ACACB

5. Malonyl-CoA Decarboxylase, mitochondrial, EC 4.1.1.9
   H+ + Malonyl-CoA → Acetyl-CoA + CO2  (mitochondrion)
   Genes: MLYCD

6. Malonyl-CoA-ACP transacylase, mitochondrial, EC 2.3.1.-, 2.3.1.0, 2.3.1.39
   acyl carrier protein + Malonyl-CoA ⇌ CoA + Malonyl-[acyl-carrier protein]  (mitochondrion)
   Genes: (MCAT) or (MCAT)

7. fatty-acyl-ACP hydrolase, EC 3.1.2.14
   H2O + Octadecanoyl-ACP (n-C18:0ACP) ⇌ acyl carrier protein + H+ + octadecanoate (n-C18:0)  (cytosol)
   Genes: OLAH

8. fatty-acyl-ACP hydrolase
   H2O + cis-hexadec-9-enoyl-[acyl-carrier protein] (n-C16:1) ⇌ acyl carrier protein + H+ + Hexadecenoate (n-C16:1)  (cytosol)
   Genes: OLAH

9. fatty-acyl-ACP hydrolase
   H2O + linoelaidic acid ACP (all trans) ⇌ acyl carrier protein + H+ + linoelaidic acid (all trans C18:2)  (cytosol)

10. Malonyl-CoA-ACP transacylase, EC 2.3.1.-, 2.3.1.0, 2.3.1.39
   acyl carrier protein + Malonyl-CoA ⇌ CoA + Malonyl-[acyl-carrier protein]  (cytosol)
   Genes: FASN

11. Acetyl-CoA ACP transacylase, EC 2.3.1.-, 2.3.1.179, 2.3.1.180
   acyl carrier protein + Acetyl-CoA ⇌ Acetyl-ACP + CoA  (cytosol)
   Genes: FASN

12. fatty-acyl-ACP hydrolase
   H2O + cis-tetradec-7-enoyl-[acyl-carrier protein] (n-C14:1) ⇌ acyl carrier protein + H+ + tetradecenoate (n-C14:1)  (cytosol)
   Genes: OLAH

13. fatty-acyl-ACP hydrolase
   H2O + Myristoyl-ACP (n-C14:0ACP) ⇌ acyl carrier protein + H+ + tetradecanoate (n-C14:0)  (cytosol)
   Genes: OLAH

14. fatty-acyl-ACP hydrolase
   Dodecanoyl-ACP (n-C12:0ACP) + H2O ⇌ acyl carrier protein + Dodecanoate (n-C12:0) + H+  (cytosol)
   Genes: OLAH

15. fatty-acyl-ACP hydrolase
   H2O + Palmitoyl-ACP (n-C16:0ACP) ⇌ acyl carrier protein + H+ + Hexadecanoate (n-C16:0)  (cytosol)
   Genes: OLAH

16. fatty-acyl-ACP hydrolase
   H2O + linoleic acid ACP (all cis) ⇌ acyl carrier protein + H+ + linoleic acid (all cis C18:2) n-6  (cytosol)

17. fatty-acyl-ACP hydrolase
   H2O + Octadecynoyl-ACP (n-C18:2ACP) ⇌ acyl carrier protein + H+ + octadecadienoate (n-C18:2)  (cytosol)
   Genes: OLAH

18. fatty-acyl-ACP hydrolase, EC 3.1.2.14
   H2O + cis-octadec-11-enoyl-[acyl-carrier protein] (n-C18:1) ⇌ acyl carrier protein + H+ + octadecenoate (n-C18:1)  (cytosol)
   Genes: OLAH

19. peroxisomal acyl-CoA thioesterase
   H2O + phytanyl coa → CoA + H+ + phytanic acid  (peroxisome)
   Genes: ACOT2

20. carnitine O-acetyltransferase, endolasmic reticulum, EC 2.3.1.7
   Acetyl-CoA + L-Carnitine ⇌ O-Acetylcarnitine + CoA  (endoplasmic reticulum)
   Genes: CRAT

21. acetyl-CoA C-acyltransferase (decanoyl-CoA), peroxisomal, EC 2.3.1.9
   3-Oxododecanoyl-CoA + CoA → Acetyl-CoA + Decanoyl-CoA (n-C10:0CoA)  (peroxisome)
   Genes: ACAA1

22. acetyl-CoA acyltransferase (tetradecanoyl-CoA), peroxisomal, EC 2.3.1.155, 2.3.1.16, 2.3.1.9
   3-Oxohexadecanoyl-CoA + CoA → Acetyl-CoA + Tetradecanoyl-CoA (n-C14:0CoA)  (peroxisome)
   Genes: ACAA1

23. Lecithin-cholesterol acyltransferase
   Cholesterol + Phosphatidylcholine (homo sapiens) → lysophosphatidylcholine (homo sapiens) + cholesterol ester (from FULLR2)  (extracellular space)
   Genes: LCAT

24. dodecenoyl-Coenzyme A delta isomerase
   trans-Dodec-2-enoyl-CoA ⇌ 3-dodecenoyl CoA  (mitochondrion)
   Genes: ECI1

25. lipase, extracellular
   diacylglycerol (homo sapiens) + H2O → R total + H+ + monoacylglycerol 2 (homo sapiens)  (extracellular space)
   Genes: LIPC

26. lipase, extracellular
   H2O + monoacylglycerol 2 (homo sapiens) → R total 2 position + Glycerol + H+  (extracellular space)
   Genes: LIPC

27. acetyl-CoA acyltransferase (hexadecanoyl-CoA), peroxisomal
   3-Oxooctadecanoyl-CoA + CoA → Acetyl-CoA + Palmitoyl-CoA (n-C16:0CoA)  (peroxisome)
   Genes: ACAA1

28. peroxisomal acyl-CoA thioesterase, EC 3.1.2.2, 3.1.2.22
   H2O + Palmitoyl-CoA (n-C16:0CoA) → CoA + H+ + Hexadecanoate (n-C16:0)  (peroxisome)
   Genes: (ACOT2) or (ACOT8) or (ACOT8) or (ACOT8)

29. acyl-CoA oxidase (hexadecanoyl-CoA), peroxisomal
   O2 + Palmitoyl-CoA (n-C16:0CoA) → Hydrogen peroxide + trans-Hexadec-2-enoyl-CoA  (peroxisome)
   Genes: (ACOX1) or (ACOX1)

30. Malonyl-CoA Decarboxylase peroxisomal, EC 4.1.1.9
   H+ + Malonyl-CoA → Acetyl-CoA + CO2  (peroxisome)
   Genes: MLYCD

31. 2-hydroxyphytanoyl-CoA lyase, EC 4.1.2
   4 H+ + 2-Hydroxyphytanoyl-CoA → Formyl-CoA + Pristanal c  (peroxisome)
   Genes: HYAL6P

32. formyl coa hydrolase, EC 3.1.2.10
   Formyl-CoA + H2O → CoA + Formate + 5 H+  (cytosol)

33. formate dehydrogenase, EC 1.2.1.2
   Formate + NAD+ → CO2 + NADH  (cytosol)
   Genes: ALDH1L1

34. C110 transport into the mitochondria
   CoA + 4,8 dimethylnonanoyl carnitine → L-Carnitine + 4,8 dimethylnonanoyl-CoA  (mitochondrion)

35. acetyl-CoA acyltransferase (tetracosanoyl-CoA), peroxisomal
   3-Oxohexacosyl-CoA + CoA → Acetyl-CoA + tetracosanoyl-CoA (n-C24:0CoA)  (peroxisome)
   Genes: ACAA1

36. acetyl-CoA C-acetyltransferase (dodecanoyl), peroxisomal, EC 2.3.1.16, 2.3.1.9
   3-Oxotetradecanoyl-CoA + CoA → Acetyl-CoA + Dodecanoyl-CoA (n-C12:0CoA)  (peroxisome)
   Genes: ACAA1

37. carnitine dimethyl nonanoyl transferase, revsible, peroxisomal
   L-Carnitine + 4,8 dimethylnonanoyl-CoA ⇌ CoA + 4,8 dimethylnonanoyl carnitine  (peroxisome)
   Genes: (CROT) or (CRAT)

38. peroxisomal acyl-CoA thioesterase, EC 3.1.2.-
   adrenyl coenzyme A + H2O → adrenic acid + CoA + H+  (peroxisome)
   Genes: ACOT2

39. aldehyde dehydrogenase (pristanal, NAD)
   H2O + NAD+ + Pristanal c → 2 H+ + NADH + pristanic acid  (cytosol)
   Genes: ALDH3A2

40. peroxisomal acyl-CoA thioesterase
   H2O + pristanoyl coa → CoA + H+ + pristanic acid  (peroxisome)
   Genes: ACOT2

41. acetyl-CoA carboxylase, EC 6.4.1.2
   Acetyl-CoA + ATP + Bicarbonate → ADP + H+ + Malonyl-CoA + Phosphate  (cytosol)
   Genes: (ACACA and ACACB) or (ACACA) or (ACACB and ACACA) or (ACACB and ACACA) or (ACACA) or (ACACA and ACACB) or (ACACA) or (ACACA) or (ACACA and ACACB) or (ACACA)

42. Malonyl-CoA Decarboxylase cytoplasmic, EC 4.1.1.9
   H+ + Malonyl-CoA → Acetyl-CoA + CO2  (cytosol)
   Genes: MLYCD

Subsystem: Fatty Acid Metabolism